Transport, extracellular in Bacillus subtilis subsp. subtilis str. 168
Subsystem of cl2-2c_transposed_filled_constrained (YahyaFarooqi/AntiGEM), a genome-scale metabolic model of Bacillus subtilis subsp. subtilis str. 168. It holds 8 reactions and 4 genes.
The model file names no subsystems; reactions are grouped by the subsystem or pathway that their identifiers have in BiGG, VMH, KEGG or MetaCyc, so a group may be only a fragment of its pathway.

- Acetate [cytosol] + H+ [cytosol] => Acetate [extracellular space] + H+ [extracellular space]. Acetate reversible transport via proton symport, no gene assigned. MetaNetX MNXR95429.
- CO2 [cytosol] => CO2 [extracellular space]. CO2 transporter via diffusion, no gene assigned. MetaNetX MNXR96810.
- H2O [cytosol] => H2O [extracellular space]. H2O transport via diffusion, no gene assigned. Rhea 29668, 29669; MetaNetX MNXR98641.
- Glycolate [cytosol] + H+ [cytosol] => Glycolate [extracellular space] + H+ [extracellular space]. Glycolate transport via proton symport, reversible, encoded by lctP [BSU03060] or lutP [BSU34190]. Rhea 29414, 29413; MetaNetX MNXR100334.
- O2 [extracellular space] => O2 [cytosol]. O2 transport  diffusion, no gene assigned. MetaNetX MNXR102090.
- Ammonium [cytosol] => Ammonium [extracellular space]. Ammonia reversible transport, encoded by amtB [BSU36510]. Rhea 28749, 28748; MetaNetX MNXR101950.
- H+ [extracellular space] + Phosphate [extracellular space] => H+ [cytosol] + Phosphate [cytosol]. Phosphate reversible transport via symport, encoded by pitB [BSU12840]. Rhea 29939, 29941; MetaNetX MNXR102872.
- Urea [cytosol] => Urea [extracellular space]. Urea transport via facilitate diffusion, no gene assigned. Rhea 32802, 32799; MetaNetX MNXR105156.